One subsystem of all_models_refined (auz107/DS_Lab), a genome-scale metabolic model of Aspergillus niger: 19 reactions.

1. 3-deoxy-7-phosphoheptulonate synthase
   D-Erythrose 4-phosphate + H2O + Phosphoenolpyruvate -> 2-Dehydro-3-deoxy-D-arabino-heptonate 7-phosphate + Orthophosphate

2. Pentafunctional arom polypeptide (contains: 3-dehydroquinate synthase, 3-dehydroquinate dehydratase (3-dehydroquinase), shikimate 5-dehydrogenase, shikimate kinase, and EPSP synthase)
   2-Dehydro-3-deoxy-D-arabino-heptonate 7-phosphate -> 3-Dehydroquinate + Orthophosphate

3. Catabolic 3-dehydroquinase (3-dehydroquinate dehydratase)
   3-Dehydroquinate -> 3-Dehydroshikimate + H2O

4. Quinate 5-dehydrogenase
   3-Dehydroshikimate + NADH -> NAD(+) + Shikimate

5. Quinate 5-dehydrogenase
   NAD(+) + Quinate <-> 3-Dehydroquinate + NADH

6. Shikimate kinase I, II
   ATP + Shikimate -> ADP + Shikimate 3-phosphate

7. 3-phosphoshikimate-1-carboxyvinyltransferase
   Phosphoenolpyruvate + Shikimate 3-phosphate -> 5-O-(1-Carboxyvinyl)-3-phosphoshikimate + Orthophosphate

8. Chorismate synthase
   5-O-(1-Carboxyvinyl)-3-phosphoshikimate -> Chorismate + Orthophosphate

9. Chorismate mutase
   Chorismate -> Prephenate

10. Prephenate dehydratase
   Prephenate -> CO2 + H2O + Phenylpyruvate

11. Phenylalanine:alpha-ketoglutarate aminotransferase
   L-Glutamate + Phenylpyruvate <-> 2-Oxoglutarate + L-Phenylalanine

12. Aspartate transaminase
   3-(4-Hydroxyphenyl)pyruvate + L-Glutamate <-> 2-Oxoglutarate + L-Tyrosine

13. Prephenate dehydrogenase (NADP+)
   NADP(+) + Prephenate -> 3-(4-Hydroxyphenyl)pyruvate + CO2 + NADPH

14. Anthranilate synthase (trpC)
   Chorismate + L-Glutamine -> Anthranilate + L-Glutamate + Pyruvate

15. Anthranilate phosphoribosyl transferase
   Anthranilate + 5-Phospho-alpha-D-ribose 1-diphosphate -> N-(5-Phospho-D-ribosyl)anthranilate + Pyrophosphate

16. N-(5'-phosphoribosyl)-anthranilate isomerase (trpC)
   N-(5-Phospho-D-ribosyl)anthranilate -> 1-(2-Carboxyphenylamino)-1-deoxy-D-ribulose 5-phosphate

17. Indoleglycerol phosphate synthase (trpC)
   1-(2-Carboxyphenylamino)-1-deoxy-D-ribulose 5-phosphate -> CO2 + H2O + Indoleglycerol phosphate

18. Tryptophan synthetase
   Indoleglycerol phosphate + L-Serine -> H2O + D-Glyceraldehyde 3-phosphate + L-Tryptophan

19. dehydroshikimate dehydrogenase
   3-Dehydroshikimate + NADPH -> NADP(+) + Shikimate

Subsystem: Phenylalanine, tyrosine and tryptophan biosynthesis (aromatic amino acids)